Biosynthesis of secondary metabolites - Rhodoferax koreensis (part 3 of 3)
KEGG pathway rhy01110
Organism: Rhodoferax koreensis (Prokaryotes > Bacteria > Betaproteobacteria > Rhodoferax)
Genes are placed on KEGG's reference pathway by orthology. The organism may not use every step.

Further reactions:
* sn-Glycerol 3-phosphate <=> Glycerone phosphate. sn-Glycerol 3-phosphate + NAD+ <=> Glycerone phosphate + NADH + H+ (R00842, EC 1.1.1.94). Catalysed by glycerol-3-phosphate dehydrogenase (NAD(P)+): RD110_08360.
* sn-Glycerol 3-phosphate <=> Glycerone phosphate. sn-Glycerol 3-phosphate + NADP+ <=> Glycerone phosphate + NADPH + H+ (R00844, EC 1.1.1.94). Catalysed by glycerol-3-phosphate dehydrogenase (NAD(P)+): RD110_08360.
* sn-Glycerol 3-phosphate <=> Glycerone phosphate. sn-Glycerol 3-phosphate + FAD <=> Glycerone phosphate + FADH2 (R00848, EC 1.1.5.3). Catalysed by glycerol-3-phosphate dehydrogenase: RD110_02310.
* sn-Glycerol 3-phosphate <=> 1-Acyl-sn-glycerol 3-phosphate. Acyl phosphate + sn-Glycerol 3-phosphate <=> 1-Acyl-sn-glycerol 3-phosphate + Orthophosphate (R12241, EC 2.3.1.275). Catalysed by acyl phosphate:glycerol-3-phosphate acyltransferase: RD110_09220.
* D-Ribulose 5-phosphate <=> D-Xylulose 5-phosphate (R01529, EC 5.1.3.1). Catalysed by ribulose-phosphate 3-epimerase: RD110_04175.
* 2-Polyprenyl-6-methoxy-1,4-benzoquinone <=> 2-Polyprenyl-3-methyl-6-methoxy-1,4-benzoquinone. 2-Polyprenyl-6-methoxy-1,4-benzoquinone + S-Adenosyl-L-methionine <=> 2-Polyprenyl-3-methyl-6-methoxy-1,4-benzoquinone + S-Adenosyl-L-homocysteine (R08774). Catalysed by demethylmenaquinone methyltransferase / 2-methoxy-6-polyprenyl-1,4-benzoquinol methylase: RD110_21295.
* 2-Polyprenyl-3-methyl-6-methoxy-1,4-benzoquinone <=> 2-Polyprenyl-3-methyl-5-hydroxy-6-methoxy-1,4-benzoquinone. 2-Polyprenyl-3-methyl-6-methoxy-1,4-benzoquinone + Reduced acceptor + Oxygen <=> 2-Polyprenyl-3-methyl-5-hydroxy-6-methoxy-1,4-benzoquinone + Acceptor + H2O (R08775, EC 1.14.13.-). Catalysed by 3-demethoxyubiquinol 3-hydroxylase: RD110_06105.
* D-Fructose 6-phosphate <=> D-Fructose 1,6-bisphosphate. ATP + D-Fructose 6-phosphate <=> ADP + D-Fructose 1,6-bisphosphate (R00756, EC 2.7.1.11). Catalysed by ATP-dependent phosphofructokinase / diphosphate-dependent phosphofructokinase: RD110_01525.
* D-Fructose 1,6-bisphosphate <=> Glycerone phosphate + D-Glyceraldehyde 3-phosphate (R01068, EC 4.1.2.13). Catalysed by fructose-bisphosphate aldolase, class II: RD110_26010.
* D-Glyceraldehyde 3-phosphate <=> Glycerone phosphate (R01015, EC 5.3.1.1). Catalysed by triosephosphate isomerase (TIM): RD110_17320.
* D-Glyceraldehyde 3-phosphate <=> 3-Phospho-D-glyceroyl phosphate. D-Glyceraldehyde 3-phosphate + Orthophosphate + NAD+ <=> 3-Phospho-D-glyceroyl phosphate + NADH + H+ (R01061, EC 1.2.1.12). Catalysed by glyceraldehyde 3-phosphate dehydrogenase (phosphorylating): RD110_26480.
* D-Glyceraldehyde 3-phosphate + D-Fructose 6-phosphate <=> D-Erythrose 4-phosphate + D-Xylulose 5-phosphate. D-Fructose 6-phosphate + D-Glyceraldehyde 3-phosphate <=> D-Erythrose 4-phosphate + D-Xylulose 5-phosphate (R01067, EC 2.2.1.1). Catalysed by transketolase: RD110_26485.
* D-Glyceraldehyde 3-phosphate + Sedoheptulose 7-phosphate <=> D-Xylulose 5-phosphate + D-Ribose 5-phosphate. Sedoheptulose 7-phosphate + D-Glyceraldehyde 3-phosphate <=> D-Ribose 5-phosphate + D-Xylulose 5-phosphate (R01641, EC 2.2.1.1). Catalysed by transketolase: RD110_26485.
* D-Ribose 5-phosphate <=> 5-Phospho-alpha-D-ribose 1-diphosphate. ATP + D-Ribose 5-phosphate <=> AMP + 5-Phospho-alpha-D-ribose 1-diphosphate (R01049, EC 2.7.6.1). Catalysed by ribose-phosphate pyrophosphokinase: RD110_20850.
* D-Ribose 5-phosphate <=> D-Ribulose 5-phosphate (R01056, EC 5.3.1.6). Catalysed by ribose 5-phosphate isomerase A: RD110_16205.
* D-Glyceraldehyde 3-phosphate + Sedoheptulose 7-phosphate <=> D-Erythrose 4-phosphate + D-Fructose 6-phosphate. Sedoheptulose 7-phosphate + D-Glyceraldehyde 3-phosphate <=> D-Erythrose 4-phosphate + D-Fructose 6-phosphate (R08575, EC 2.2.1.2). Catalysed by transaldolase: RD110_06170.
* D-Fructose 6-phosphate <=> D-Fructose 1,6-bisphosphate. D-Fructose 1,6-bisphosphate + H2O <=> D-Fructose 6-phosphate + Orthophosphate (R00762, EC 3.1.3.11). Catalysed by fructose-1,6-bisphosphatase I: RD110_09185.
* D-Fructose 6-phosphate <=> D-Fructose 1,6-bisphosphate. Diphosphate + D-Fructose 6-phosphate <=> Orthophosphate + D-Fructose 1,6-bisphosphate (R00764, EC 2.7.1.90). Catalysed by ATP-dependent phosphofructokinase / diphosphate-dependent phosphofructokinase: RD110_01525.
* L-2-Aminoadipate <=> 2-Oxoadipate. L-2-Aminoadipate + 2-Oxoglutarate <=> 2-Oxoadipate + L-Glutamate (R01939, EC 2.6.1.39). Catalysed by 2-aminoadipate transaminase: RD110_04780, RD110_11355.
* 2-Oxoadipate <=> Glutaryl-CoA. 2-Oxoadipate + CoA + NAD+ <=> Glutaryl-CoA + CO2 + NADH + H+ (R01933, EC 1.2.1.-). Catalysed by dihydrolipoyl dehydrogenase: RD110_08970, RD110_16160; 2-oxoglutarate dehydrogenase E2 component (dihydrolipoamide succinyltransferase): RD110_08965.
* Glutaryl-CoA <=> Crotonoyl-CoA. Glutaryl-CoA + Electron-transferring flavoprotein <=> Crotonoyl-CoA + Reduced electron-transferring flavoprotein + CO2 (R02488, EC 1.3.8.6). Catalysed by glutaryl-CoA dehydrogenase: RD110_17510.
* Indole <=> L-Tryptophan. L-Serine + Indole <=> L-Tryptophan + H2O (R00674, EC 4.2.1.20). Catalysed by tryptophan synthase alpha chain: RD110_07110; tryptophan synthase beta chain: RD110_07115.
* S-Adenosyl-L-methionine <=> S-Adenosylmethioninamine. S-Adenosyl-L-methionine + H+ <=> S-Adenosylmethioninamine + CO2 (R00178, EC 4.1.1.50). Catalysed by S-adenosylmethionine decarboxylase: RD110_26490.
* L-Arginine <=> Urea + L-Ornithine. L-Arginine + H2O <=> L-Ornithine + Urea (R00551, EC 3.5.3.1). Catalysed by arginase: RD110_02885.
* Urea-1-carboxylate <=> CO2. Urea-1-carboxylate + H2O <=> 2 CO2 + 2 Ammonia (R00005, EC 3.5.1.54). Catalysed by allophanate hydrolase: RD110_11400.
* L-Arginine <=> Agmatine. L-Arginine <=> Agmatine + CO2 (R00566, EC 4.1.1.19). Catalysed by arginine decarboxylase: RD110_14655.
* Propanoyl-CoA <=> (S)-Methylmalonyl-CoA. ATP + Propanoyl-CoA + HCO3- <=> ADP + Orthophosphate + (S)-Methylmalonyl-CoA (R01859, EC 6.4.1.3). Catalysed by propionyl-CoA carboxylase alpha subunit: RD110_18455; propionyl-CoA carboxylase beta subunit: RD110_18460.
* Prephenate <=> 3-(4-Hydroxyphenyl)pyruvate. Prephenate + NAD+ <=> 3-(4-Hydroxyphenyl)pyruvate + CO2 + NADH + H+ (R01728, EC 1.3.1.12). Catalysed by prephenate dehydrogenase: RD110_07815.
* Isocitrate <=> 2-Oxoglutarate. Isocitrate + NAD+ <=> 2-Oxoglutarate + CO2 + NADH + H+ (R00709, EC 1.1.1.41). Catalysed by isocitrate dehydrogenase (NAD+): RD110_19960.
* Isocitrate <=> Oxalosuccinate. Isocitrate + NADP+ <=> Oxalosuccinate + NADPH + H+ (R01899, EC 1.1.1.42). Catalysed by isocitrate dehydrogenase: RD110_15985, RD110_20520.
* Oxalosuccinate <=> 2-Oxoglutarate. Oxalosuccinate <=> 2-Oxoglutarate + CO2 (R00268, EC 1.1.1.42). Catalysed by isocitrate dehydrogenase: RD110_15985, RD110_20520.
* (S)-Malate <=> Fumarate. (S)-Malate <=> Fumarate + H2O (R01082, EC 4.2.1.2). Catalysed by fumarate hydratase, class I: RD110_11545; fumarate hydratase, class II: RD110_11585, fumC (RD110_22740).
* D-Glucose 1-phosphate <=> alpha-D-Glucose 6-phosphate (R00959, EC 5.4.2.2). Catalysed by phosphoglucomutase: RD110_03095.
* alpha-D-Glucose 6-phosphate <=> beta-D-Glucose 6-phosphate (R02739, EC 5.1.3.15, 5.3.1.9). Catalysed by glucose-6-phosphate 1-epimerase: RD110_20495; glucose-6-phosphate isomerase: RD110_06175.
* beta-D-Glucose 6-phosphate <=> D-Glucono-1,5-lactone 6-phosphate. beta-D-Glucose 6-phosphate + NADP+ <=> D-Glucono-1,5-lactone 6-phosphate + NADPH + H+ (R02736, EC 1.1.1.363, 1.1.1.49). Catalysed by glucose-6-phosphate 1-dehydrogenase: RD110_06165.
* 6-Phospho-D-gluconate <=> D-Ribulose 5-phosphate. 6-Phospho-D-gluconate + NADP+ <=> D-Ribulose 5-phosphate + CO2 + NADPH + H+ (R01528, EC 1.1.1.44). Catalysed by 6-phosphogluconate dehydrogenase: RD110_15015.
* 6-Phospho-D-gluconate <=> D-Ribulose 5-phosphate. 6-Phospho-D-gluconate + NAD+ <=> D-Ribulose 5-phosphate + CO2 + NADH + H+ (R10221, EC 1.1.1.343). Catalysed by 6-phosphogluconate dehydrogenase: RD110_15015.
* beta-D-Glucose 6-phosphate <=> D-Glucono-1,5-lactone 6-phosphate. beta-D-Glucose 6-phosphate + NAD+ <=> D-Glucono-1,5-lactone 6-phosphate + NADH + H+ (R10907, EC 1.1.1.363). Catalysed by glucose-6-phosphate 1-dehydrogenase: RD110_06165.
* alpha-D-Glucose 6-phosphate <=> beta-D-Fructose 6-phosphate (R02740, EC 5.3.1.9). Catalysed by glucose-6-phosphate isomerase: RD110_06175.
* alpha-D-Glucose 6-phosphate <=> D-Fructose 6-phosphate (R13199, EC 5.3.1.9). Catalysed by glucose-6-phosphate isomerase: RD110_06175.
* D-Glucose 1-phosphate <=> D-Glucose 6-phosphate (R08639, EC 5.4.2.2). Catalysed by phosphoglucomutase: RD110_03095.
* D-Glucose 6-phosphate <=> D-Glucose. ATP + D-Glucose <=> ADP + D-Glucose 6-phosphate (R00299, EC 2.7.1.2). Catalysed by glucokinase: RD110_05480.
* D-Glucono-1,5-lactone <=> D-Gluconic acid. D-Glucono-1,5-lactone + H2O <=> D-Gluconic acid (R01519, EC 3.1.1.17). Catalysed by gluconolactonase: RD110_01595, RD110_07710, RD110_13800, RD110_22610.
* D-Gluconic acid <=> 6-Phospho-D-gluconate. ATP + D-Gluconic acid <=> ADP + 6-Phospho-D-gluconate (R01737, EC 2.7.1.12). Catalysed by gluconokinase: RD110_09735, RD110_13340.
* D-Glucose <=> D-Glucono-1,5-lactone. D-Glucose + Ubiquinone <=> D-Glucono-1,5-lactone + Ubiquinol (R06620, EC 1.1.5.2). Catalysed by quinoprotein glucose dehydrogenase: RD110_24345.
* D-Glucose 6-phosphate <=> D-Fructose 6-phosphate (R00771, EC 5.3.1.9). Catalysed by glucose-6-phosphate isomerase: RD110_06175.
* 1D-myo-Inositol 3-phosphate <=> myo-Inositol. 1D-myo-Inositol 3-phosphate + H2O <=> myo-Inositol + Orthophosphate (R01187, EC 3.1.3.25). Catalysed by myo-inositol-1(or 4)-monophosphatase: RD110_03830, RD110_09845.
* myo-Inositol <=> 2,4,6/3,5-Pentahydroxycyclohexanone. myo-Inositol + NAD+ <=> 2,4,6/3,5-Pentahydroxycyclohexanone + NADH + H+ (R01183, EC 1.1.1.18). Catalysed by myo-inositol 2-dehydrogenase / D-chiro-inositol 1-dehydrogenase: RD110_03775, RD110_21160.
* Starch <=> D-Glucose 1-phosphate. Starch + Orthophosphate <=> Amylose + D-Glucose 1-phosphate (R02111, EC 2.4.1.1). Catalysed by glycogen phosphorylase: RD110_14380; 4-alpha-glucanotransferase: RD110_14395.
* Starch <=> Maltose + Dextrin. Starch <=> Dextrin + Maltose (R02112, EC 3.2.1.1). Catalysed by maltose alpha-D-glucosyltransferase / alpha-amylase: RD110_13910.
* Maltodextrin <=> Maltose. Maltodextrin + H2O <=> Maltose (R11262, EC 3.2.1.1). Catalysed by maltose alpha-D-glucosyltransferase / alpha-amylase: RD110_13910.
* alpha,alpha-Trehalose <=> D-Glucose. alpha,alpha-Trehalose + Orthophosphate <=> D-Glucose + beta-D-Glucose 1-phosphate (R02727, EC 2.4.1.64). Catalysed by alpha,alpha-trehalose phosphorylase: RD110_07355.
* L-Homoserine <=> O-Succinyl-L-homoserine. Succinyl-CoA + L-Homoserine <=> CoA + O-Succinyl-L-homoserine (R01777, EC 2.3.1.46). Catalysed by homoserine O-acetyltransferase/O-succinyltransferase: RD110_14970, RD110_26700.
* Succinate <=> Succinyl-CoA. ATP + Succinate + CoA <=> ADP + Orthophosphate + Succinyl-CoA (R00405, EC 6.2.1.5). Catalysed by succinyl-CoA synthetase alpha subunit: RD110_26385; succinyl-CoA synthetase beta subunit: RD110_26390.
* Succinate <=> Fumarate. Quinone + Succinate <=> Hydroquinone + Fumarate (R02164, EC 1.3.5.1). Catalysed by succinate dehydrogenase flavoprotein subunit: RD110_07185; succinate dehydrogenase iron-sulfur subunit: sdhB (RD110_07180); succinate dehydrogenase cytochrome b subunit: RD110_07195; succinate dehydrogenase membrane anchor subunit: RD110_07190.
* L-Threonine <=> Glycine. L-Threonine <=> Glycine + Acetaldehyde (R00751, EC 4.1.2.48). Catalysed by threonine aldolase: RD110_03865.
* L-Threonine <=> 2-Oxobutanoate. L-Threonine <=> 2-Oxobutanoate + Ammonia (R00996, EC 4.3.1.19). Catalysed by threonine dehydratase: RD110_00750, RD110_06095, RD110_21055.
* Penicillin <=> Penicilloic acid. Penicillin + H2O <=> Penicilloic acid (R06363, EC 3.5.2.6). Catalysed by beta-lactamase class A: RD110_00645, RD110_00650, RD110_01250.
* Fe-coproporphyrin III <=> Coproporphyrin III. Fe-coproporphyrin III + 2 H+ <=> Coproporphyrin III + Fe2+ (R11329, EC 4.99.1.9). Catalysed by protoporphyrin/coproporphyrin ferrochelatase: RD110_09905.
* Aminofructose 6-phosphate <=> Iminoerythrose 4-phosphate. Aminofructose 6-phosphate + D-Ribose 5-phosphate <=> Iminoerythrose 4-phosphate + Sedoheptulose 7-phosphate (R06590, EC 2.2.1.1). Catalysed by transketolase: RD110_26485.
* AMP <=> ADP. ATP + AMP <=> 2 ADP (R00127, EC 2.7.4.3). Catalysed by adenylate kinase: RD110_16035.
* IMP <=> Xanthosine 5'-phosphate. IMP + NAD+ + H2O <=> Xanthosine 5'-phosphate + NADH + H+ (R01130, EC 1.1.1.205). Catalysed by IMP dehydrogenase: RD110_13405.
* Xanthosine 5'-phosphate <=> Xanthosine. Xanthosine 5'-phosphate + H2O <=> Xanthosine + Orthophosphate (R02719, EC 3.1.3.5). Catalysed by 5'-nucleotidase: RD110_05995; 5'/3'-nucleotidase: RD110_20955.
* Xanthosine <=> Xanthine. Xanthosine + H2O <=> Xanthine + D-Ribose (R02143, EC 3.2.2.1). Catalysed by purine nucleosidase: RD110_00760.
* L-Asparagine <=> L-Aspartate. L-Asparagine + H2O <=> L-Aspartate + Ammonia (R00485, EC 3.5.1.1, 3.5.1.38). Catalysed by L-asparaginase: RD110_16040; glutamin-(asparagin-)ase: RD110_23305; L-asparaginase / beta-aspartyl-peptidase: RD110_17380.
* Sulfate <=> Adenylyl sulfate. ATP + Sulfate <=> Diphosphate + Adenylyl sulfate (R00529, EC 2.7.7.4). Catalysed by sulfate adenylyltransferase subunit 1: RD110_15160; sulfate adenylyltransferase subunit 2: RD110_15155.
* L-Asparagine <=> L-Aspartate. ATP + L-Aspartate + L-Glutamine + H2O <=> AMP + Diphosphate + L-Asparagine + L-Glutamate (R00578, EC 6.3.5.4). Catalysed by asparagine synthase (glutamine-hydrolysing): RD110_21580, RD110_21600.
* N-Acetylornithine <=> L-Ornithine. N-Acetylornithine + H2O <=> Acetate + L-Ornithine (R00669, EC 3.5.1.16). Catalysed by acetylornithine deacetylase: RD110_25490.
* Ethanol <=> Acetaldehyde. Ethanol + NADP+ <=> Acetaldehyde + NADPH + H+ (R00746, EC 1.1.1.2). Catalysed by alcohol dehydrogenase (NADP+): RD110_03290.
* Ethanol <=> Acetaldehyde. Ethanol + NAD+ <=> Acetaldehyde + NADH + H+ (R00754, EC 1.1.1.1). Catalysed by S-(hydroxymethyl)glutathione dehydrogenase / alcohol dehydrogenase: RD110_16350; alcohol dehydrogenase, propanol-preferring: RD110_08670, RD110_14940; alcohol / (R,R)-butanediol / aldehyde dehydrogenase: RD110_08865.
* 5-Phosphoribosylamine <=> 5-Phospho-alpha-D-ribose 1-diphosphate. 5-Phosphoribosylamine + Diphosphate + L-Glutamate <=> L-Glutamine + 5-Phospho-alpha-D-ribose 1-diphosphate + H2O (R01072, EC 2.4.2.14). Catalysed by amidophosphoribosyltransferase: RD110_09280.
* L-Leucine <=> 4-Methyl-2-oxopentanoate. L-Leucine + 2-Oxoglutarate <=> 4-Methyl-2-oxopentanoate + L-Glutamate (R01090, EC 2.6.1.42). Catalysed by branched-chain amino acid aminotransferase: RD110_01225.
* Butanoyl-CoA <=> Crotonoyl-CoA. Butanoyl-CoA + FAD <=> FADH2 + Crotonoyl-CoA (R01175, EC 1.3.8.1, 1.3.8.7). Catalysed by butyryl-CoA dehydrogenase: RD110_23115; acyl-CoA dehydrogenase: RD110_01570, RD110_16085, RD110_19975.
* Phenyllactate <=> Phenylpyruvate. Phenyllactate + NAD+ <=> Phenylpyruvate + NADH + H+ (R01370, EC 1.1.1.237). Catalysed by hydroxycarboxylate dehydrogenase B: RD110_04390.
* Phenyllactate <=> Phenylpyruvate. Phenyllactate + NADP+ <=> Phenylpyruvate + NADPH + H+ (R01371, EC 1.1.1.237). Catalysed by hydroxycarboxylate dehydrogenase B: RD110_04390.
* alpha-D-Glucose <=> beta-D-Glucose (R01602, EC 5.1.3.3). Catalysed by aldose 1-epimerase: RD110_00925, RD110_01815, RD110_12075.
* beta-D-Glucose <=> beta-D-Glucose 6-phosphate. ATP + beta-D-Glucose <=> ADP + beta-D-Glucose 6-phosphate (R01600, EC 2.7.1.2). Catalysed by glucokinase: RD110_05480.
* Apo-[acyl-carrier protein] <=> Acyl-carrier protein. CoA + Apo-[acyl-carrier protein] <=> Adenosine 3',5'-bisphosphate + Acyl-carrier protein (R01625, EC 2.7.8.7). Catalysed by holo-[acyl-carrier protein] synthase: RD110_07030.
* alpha-D-Glucose <=> alpha-D-Glucose 6-phosphate. ATP + alpha-D-Glucose <=> ADP + alpha-D-Glucose 6-phosphate (R01786, EC 2.7.1.2). Catalysed by glucokinase: RD110_05480.
* (S)-3-Hydroxybutanoyl-CoA <=> Acetoacetyl-CoA. (S)-3-Hydroxybutanoyl-CoA + NAD+ <=> Acetoacetyl-CoA + NADH + H+ (R01975, EC 1.1.1.35). Catalysed by 3-hydroxyacyl-CoA dehydrogenase / enoyl-CoA hydratase / 3-hydroxybutyryl-CoA epimerase: RD110_26280; 3-hydroxyacyl-CoA dehydrogenase / enoyl-CoA hydratase / 3-hydroxybutyryl-CoA epimerase / enoyl-CoA isomerase: RD110_26285.
* N-Acetylornithine <=> N-Acetyl-L-glutamate 5-semialdehyde. N-Acetylornithine + 2-Oxoglutarate <=> N-Acetyl-L-glutamate 5-semialdehyde + L-Glutamate (R02283, EC 2.6.1.11). Catalysed by acetylornithine/N-succinyldiaminopimelate aminotransferase: RD110_21435.
* Prunasin <=> Mandelonitrile. Prunasin + H2O <=> Mandelonitrile + D-Glucose (R02558, EC 3.2.1.21). Catalysed by beta-glucosidase: RD110_20325.
* (R,R)-Butane-2,3-diol <=> (R)-Acetoin. (R,R)-Butane-2,3-diol + NAD+ <=> (R)-Acetoin + NADH + H+ (R02946, EC 1.1.1.4). Catalysed by alcohol / (R,R)-butanediol / aldehyde dehydrogenase: RD110_08865.
* Prunasin <=> Amygdalin. Prunasin + D-Glucose <=> Amygdalin + H2O (R02985, EC 3.2.1.21). Catalysed by beta-glucosidase: RD110_20325.
* (S)-3-Hydroxybutanoyl-CoA <=> Crotonoyl-CoA. (S)-3-Hydroxybutanoyl-CoA <=> Crotonoyl-CoA + H2O (R03026, EC 4.2.1.17). Catalysed by enoyl-CoA hydratase: RD110_21815; 3-hydroxyacyl-CoA dehydrogenase / enoyl-CoA hydratase / 3-hydroxybutyryl-CoA epimerase: RD110_26280; 3-hydroxyacyl-CoA dehydrogenase / enoyl-CoA hydratase / 3-hydroxybutyryl-CoA epimerase / enoyl-CoA isomerase: RD110_26285.
* (S)-2-Methylbutanoyl-CoA <=> 2-Methylbut-2-enoyl-CoA. (S)-2-Methylbutanoyl-CoA + Acceptor <=> 2-Methylbut-2-enoyl-CoA + Reduced acceptor (R03172, EC 1.3.8.1, 1.3.8.7). Catalysed by butyryl-CoA dehydrogenase: RD110_23115; acyl-CoA dehydrogenase: RD110_01570, RD110_16085, RD110_19975.
* (R)-3-(4-Hydroxyphenyl)lactate <=> 3-(4-Hydroxyphenyl)pyruvate. (R)-3-(4-Hydroxyphenyl)lactate + NAD+ <=> 3-(4-Hydroxyphenyl)pyruvate + NADH + H+ (R03337, EC 1.1.1.237). Catalysed by hydroxycarboxylate dehydrogenase B: RD110_04390.
* (R)-3-(4-Hydroxyphenyl)lactate <=> 3-(4-Hydroxyphenyl)pyruvate. (R)-3-(4-Hydroxyphenyl)lactate + NADP+ <=> 3-(4-Hydroxyphenyl)pyruvate + NADPH + H+ (R03339, EC 1.1.1.237). Catalysed by hydroxycarboxylate dehydrogenase B: RD110_04390.
* 5-Phosphoribosylamine <=> 5'-Phosphoribosylglycinamide. ATP + 5-Phosphoribosylamine + Glycine <=> ADP + Orthophosphate + 5'-Phosphoribosylglycinamide (R04144, EC 6.3.4.13). Catalysed by phosphoribosylamine---glycine ligase: RD110_13560.
* 5'-Phosphoribosylglycinamide <=> 5'-Phosphoribosyl-N-formylglycinamide. 10-Formyltetrahydrofolate + 5'-Phosphoribosylglycinamide <=> Tetrahydrofolate + 5'-Phosphoribosyl-N-formylglycinamide (R04325, EC 2.1.2.2). Catalysed by phosphoribosylglycinamide formyltransferase 1: RD110_19230.
* 5'-Phosphoribosyl-N-formylglycinamide <=> 2-(Formamido)-N1-(5'-phosphoribosyl)acetamidine. ATP + 5'-Phosphoribosyl-N-formylglycinamide + L-Glutamine + H2O <=> ADP + Orthophosphate + 2-(Formamido)-N1-(5'-phosphoribosyl)acetamidine + L-Glutamate (R04463, EC 6.3.5.3). Catalysed by phosphoribosylformylglycinamidine synthase: RD110_13045.
* 2-(Formamido)-N1-(5'-phosphoribosyl)acetamidine <=> Aminoimidazole ribotide. ATP + 2-(Formamido)-N1-(5'-phosphoribosyl)acetamidine <=> ADP + Orthophosphate + Aminoimidazole ribotide (R04208, EC 6.3.3.1). Catalysed by phosphoribosylformylglycinamidine cyclo-ligase: RD110_10010.
* Aminoimidazole ribotide <=> 5-Carboxyamino-1-(5-phospho-D-ribosyl)imidazole. ATP + Aminoimidazole ribotide + HCO3- <=> ADP + Orthophosphate + 5-Carboxyamino-1-(5-phospho-D-ribosyl)imidazole (R07404, EC 6.3.4.18). Catalysed by 5-(carboxyamino)imidazole ribonucleotide synthase: RD110_25990.
* 5-Carboxyamino-1-(5-phospho-D-ribosyl)imidazole <=> 1-(5-Phospho-D-ribosyl)-5-amino-4-imidazolecarboxylate (R07405, EC 5.4.99.18). Catalysed by 5-(carboxyamino)imidazole ribonucleotide mutase: RD110_25995.
* 1-(5-Phospho-D-ribosyl)-5-amino-4-imidazolecarboxylate <=> 1-(5'-Phosphoribosyl)-5-amino-4-(N-succinocarboxamide)-imidazole. ATP + 1-(5-Phospho-D-ribosyl)-5-amino-4-imidazolecarboxylate + L-Aspartate <=> ADP + Orthophosphate + 1-(5'-Phosphoribosyl)-5-amino-4-(N-succinocarboxamide)-imidazole (R04591, EC 6.3.2.6). Catalysed by phosphoribosylaminoimidazole-succinocarboxamide synthase: RD110_26005.
* 1-(5'-Phosphoribosyl)-5-amino-4-(N-succinocarboxamide)-imidazole <=> 1-(5'-Phosphoribosyl)-5-amino-4-imidazolecarboxamide. 1-(5'-Phosphoribosyl)-5-amino-4-(N-succinocarboxamide)-imidazole <=> Fumarate + 1-(5'-Phosphoribosyl)-5-amino-4-imidazolecarboxamide (R04559, EC 4.3.2.2). Catalysed by adenylosuccinate lyase: RD110_26210.
* 5'-Phosphoribosylglycinamide <=> 5'-Phosphoribosyl-N-formylglycinamide. Formate + ATP + 5'-Phosphoribosylglycinamide <=> ADP + Orthophosphate + 5'-Phosphoribosyl-N-formylglycinamide (R06974, EC 6.3.1.21). Catalysed by phosphoribosylglycinamide formyltransferase 2: RD110_25845.
* (2S,3S)-3-Hydroxy-2-methylbutanoyl-CoA <=> 2-Methylacetoacetyl-CoA. (2S,3S)-3-Hydroxy-2-methylbutanoyl-CoA + NAD+ <=> 2-Methylacetoacetyl-CoA + NADH + H+ (R04203, EC 1.1.1.35). Catalysed by 3-hydroxyacyl-CoA dehydrogenase / enoyl-CoA hydratase / 3-hydroxybutyryl-CoA epimerase: RD110_26280; 3-hydroxyacyl-CoA dehydrogenase / enoyl-CoA hydratase / 3-hydroxybutyryl-CoA epimerase / enoyl-CoA isomerase: RD110_26285.
* (2S,3S)-3-Hydroxy-2-methylbutanoyl-CoA <=> 2-Methylbut-2-enoyl-CoA. (2S,3S)-3-Hydroxy-2-methylbutanoyl-CoA <=> 2-Methylbut-2-enoyl-CoA + H2O (R04204, EC 4.2.1.17). Catalysed by enoyl-CoA hydratase: RD110_21815; 3-hydroxyacyl-CoA dehydrogenase / enoyl-CoA hydratase / 3-hydroxybutyryl-CoA epimerase: RD110_26280; 3-hydroxyacyl-CoA dehydrogenase / enoyl-CoA hydratase / 3-hydroxybutyryl-CoA epimerase / enoyl-CoA isomerase: RD110_26285.
* 2-Octaprenyl-6-methoxy-1,4-benzoquinone <=> 2-Octaprenyl-3-methyl-6-methoxy-1,4-benzoquinone. 2-Octaprenyl-6-methoxy-1,4-benzoquinone + S-Adenosyl-L-methionine <=> 2-Octaprenyl-3-methyl-6-methoxy-1,4-benzoquinone + S-Adenosyl-L-homocysteine (R04990). Catalysed by demethylmenaquinone methyltransferase / 2-methoxy-6-polyprenyl-1,4-benzoquinol methylase: RD110_21295.
* 2-Octaprenyl-3-methyl-5-hydroxy-6-methoxy-1,4-benzoquinone <=> Ubiquinone-8. 2-Octaprenyl-3-methyl-5-hydroxy-6-methoxy-1,4-benzoquinone + S-Adenosyl-L-methionine <=> Ubiquinone-8 + S-Adenosyl-L-homocysteine (R05614, EC 2.1.1.64). Catalysed by 2-polyprenyl-6-hydroxyphenyl methylase / 3-demethylubiquinone-9 3-methyltransferase: RD110_07840.
* UDP-glucose <=> D-Glucose 1-phosphate. UTP + D-Glucose 1-phosphate <=> Diphosphate + UDP-glucose (R00289, EC 2.7.7.9). Catalysed by UTP--glucose-1-phosphate uridylyltransferase: RD110_07510.
* Sucrose <=> D-Fructose. Sucrose + H2O <=> D-Fructose + D-Glucose (R00801, EC 3.2.1.20). Catalysed by alpha-glucosidase: RD110_01405, RD110_07345.
* UDP-glucose <=> alpha,alpha'-Trehalose 6-phosphate. UDP-glucose + alpha-D-Glucose 6-phosphate <=> UDP + alpha,alpha'-Trehalose 6-phosphate (R02737, EC 2.4.1.15). Catalysed by trehalose 6-phosphate synthase: RD110_05490.
* alpha,alpha'-Trehalose 6-phosphate <=> alpha,alpha-Trehalose. alpha,alpha'-Trehalose 6-phosphate + H2O <=> alpha,alpha-Trehalose + Orthophosphate (R02778, EC 3.1.3.12). Catalysed by trehalose 6-phosphate phosphatase: RD110_05495.
* Prephytoene diphosphate <=> all-trans-Phytoene + Diphosphate (R07270, EC 2.5.1.32). Catalysed by 15-cis-phytoene synthase: RD110_09930.
* Enzyme N6-(dihydrolipoyl)lysine + NAD+ <=> Enzyme N6-(lipoyl)lysine + NADH + H+ (R07618, EC 1.8.1.4). Catalysed by dihydrolipoyl dehydrogenase: RD110_08970, RD110_16160.

Other genes on the map:
* RD110_06940: phosphate acyltransferase [K03621; EC 2.3.1.274]

Modules complete in this genome:
* Valine/isoleucine biosynthesis, pyruvate => valine / 2-oxobutanoate => isoleucine (M00019)
* Cysteine biosynthesis, serine => cysteine (M00021)
* Shikimate pathway, phosphoenolpyruvate + erythrose-4P => chorismate (M00022)
* Tryptophan biosynthesis, chorismate => tryptophan (M00023)
* Phenylalanine biosynthesis, chorismate => phenylpyruvate => phenylalanine (M00024)
* Riboflavin biosynthesis, plants and bacteria, GTP => riboflavin/FMN/FAD (M00125)
* Histidine biosynthesis, PRPP => histidine (M00026)
* Glyoxylate cycle (M00012)
* Threonine biosynthesis, aspartate => homoserine => threonine (M00018)
* Heme biosynthesis, plants and bacteria, glutamate => heme (M00121)
* Leucine biosynthesis, 2-oxoisovalerate => 2-oxoisocaproate (M00432)
* dTDP-L-Rha biosynthesis, Glc-1P => dTDP-L-Rha (M00793)
